A KEGG organism pathway
Organism: Xanthobacter versatilis (Prokaryotes > Bacteria > Alphaproteobacteria > Xanthobacter) (part 7 of 9)
Projected from a reference pathway through KEGG orthologs, so not all of it need apply to this organism.

Further reactions
L-Glutamate <=> (S)-1-Pyrroline-5-carboxylate. (S)-1-Pyrroline-5-carboxylate + NAD+ + 2 H2O <=> L-Glutamate + NADH + H+ (R00707, EC 1.2.1.88). Catalysed by RHH-type transcriptional regulator, proline utilization regulon repressor / proline dehydrogenase / delta 1-pyrroline-5-carboxylate dehydrogenase: Xaut_3449.
2-Oxoglutarate <=> L-Glutamate. L-Glutamate + NAD+ + H2O <=> 2-Oxoglutarate + Ammonia + NADH + H+ (R00243, EC 1.4.1.2). Catalysed by glutamate dehydrogenase: Xaut_1432.
Glyoxylate <=> 2-Hydroxy-3-oxopropanoate. 2 Glyoxylate <=> 2-Hydroxy-3-oxopropanoate + CO2 (R00013, EC 4.1.1.47). Catalysed by tartronate-semialdehyde synthase: Xaut_2367.
Glyoxylate <=> Glycolate. Glycolate + NADP+ <=> Glyoxylate + NADPH + H+ (R00465, EC 1.1.1.79). Catalysed by glyoxylate/hydroxypyruvate reductase: Xaut_2571.
(4R)-4-Hydroxy-2-oxoglutarate <=> L-erythro-4-Hydroxyglutamate. L-erythro-4-Hydroxyglutamate + 2-Oxoglutarate <=> (4R)-4-Hydroxy-2-oxoglutarate + L-Glutamate (R05052, EC 2.6.1.1). Catalysed by aspartate aminotransferase: Xaut_2737.
L-erythro-4-Hydroxyglutamate <=> L-1-Pyrroline-3-hydroxy-5-carboxylate. L-1-Pyrroline-3-hydroxy-5-carboxylate + NAD+ + 2 H2O <=> L-erythro-4-Hydroxyglutamate + NADH + H+ (R04444, EC 1.2.1.88). Catalysed by RHH-type transcriptional regulator, proline utilization regulon repressor / proline dehydrogenase / delta 1-pyrroline-5-carboxylate dehydrogenase: Xaut_3449.
L-erythro-4-Hydroxyglutamate <=> L-1-Pyrroline-3-hydroxy-5-carboxylate. L-1-Pyrroline-3-hydroxy-5-carboxylate + NADP+ + 2 H2O <=> L-erythro-4-Hydroxyglutamate + NADPH + H+ (R04445, EC 1.2.1.88). Catalysed by RHH-type transcriptional regulator, proline utilization regulon repressor / proline dehydrogenase / delta 1-pyrroline-5-carboxylate dehydrogenase: Xaut_3449.
L-erythro-4-Hydroxyglutamate <=> L-4-Hydroxyglutamate semialdehyde. L-erythro-4-Hydroxyglutamate + NADH + H+ <=> L-4-Hydroxyglutamate semialdehyde + NAD+ + H2O (R05051, EC 1.2.1.88). Catalysed by RHH-type transcriptional regulator, proline utilization regulon repressor / proline dehydrogenase / delta 1-pyrroline-5-carboxylate dehydrogenase: Xaut_3449.
(4R)-4-Hydroxy-2-oxoglutarate <=> L-erythro-4-Hydroxyglutamate. D-Aspartate + (4R)-4-Hydroxy-2-oxoglutarate <=> Oxaloacetate + L-erythro-4-Hydroxyglutamate (R05053, EC 2.6.1.21). Catalysed by D-alanine transaminase: Xaut_4394.
Glyoxylate <=> Glycolate. Glycolate + Acceptor <=> Glyoxylate + Reduced acceptor (R00476, EC 1.1.99.14). Catalysed by glycolate dehydrogenase FAD-linked subunit: Xaut_1870; glycolate dehydrogenase FAD-binding subunit: Xaut_1869; glycolate dehydrogenase iron-sulfur subunit: Xaut_1868.
Pyridoxine <=> Pyridoxine phosphate. ATP + Pyridoxine <=> ADP + Pyridoxine phosphate (R01909, EC 2.7.1.35). Catalysed by pyridoxine kinase: Xaut_1325.
Hydroxypyruvate <=> 2-Hydroxy-3-oxopropanoate (R01394, EC 5.3.1.22). Catalysed by hydroxypyruvate isomerase: Xaut_2368.
alpha-Aminopropiononitrile <=> Alanine. alpha-Aminopropiononitrile + 2 H2O <=> Alanine + Ammonia (R03542, EC 3.5.5.1). Catalysed by nitrilase: Xaut_1567.
gamma-Amino-gamma-cyanobutanoate <=> Glutamate. gamma-Amino-gamma-cyanobutanoate + 2 H2O <=> Glutamate + Ammonia (R01887, EC 3.5.5.1). Catalysed by nitrilase: Xaut_1567.
Pyruvate <=> (S)-Lactate. (S)-Lactate + 2 Ferricytochrome c <=> Pyruvate + 2 Ferrocytochrome c + 2 H+ (R00196, EC 1.1.2.3). Catalysed by L-lactate dehydrogenase (cytochrome): Xaut_3929.
Acetate <=> Acetyl-CoA. ATP + Acetate + CoA <=> ADP + Acetyl-CoA + Orthophosphate (R00229, EC 6.2.1.13). Catalysed by acetate---CoA ligase (ADP-forming): Xaut_5066.
Acetate <=> Acetyl adenylate. ATP + Acetate <=> Diphosphate + Acetyl adenylate (R00316, EC 6.2.1.1). Catalysed by acetyl-CoA synthetase: Xaut_1479, Xaut_1859, Xaut_2096, Xaut_3527.
Acetyl adenylate <=> Acetyl-CoA. Acetyl adenylate + CoA <=> AMP + Acetyl-CoA (R00236, EC 6.2.1.1). Catalysed by acetyl-CoA synthetase: Xaut_1479, Xaut_1859, Xaut_2096, Xaut_3527.
Acetaldehyde <=> Acetate. Acetaldehyde + NAD+ + H2O <=> Acetate + NADH + H+ (R00710, EC 1.2.1.3). Catalysed by aldehyde dehydrogenase (NAD+): Xaut_1357; alcohol / (R,R)-butanediol / aldehyde dehydrogenase: Xaut_0669.
Acetaldehyde <=> Acetate. Acetaldehyde + NADP+ + H2O <=> Acetate + NADPH + H+ (R00711, EC 1.2.1.-). Catalysed by aldehyde dehydrogenase: Xaut_0366.
Methylphosphonate <=> alpha-D-Ribose 1-methylphosphonate 5-triphosphate. ATP + Methylphosphonate <=> alpha-D-Ribose 1-methylphosphonate 5-triphosphate + Adenine (R10185, EC 2.7.8.37). Catalysed by alpha-D-ribose 1-methylphosphonate 5-triphosphate synthase subunit PhnL: Xaut_1311; alpha-D-ribose 1-methylphosphonate 5-triphosphate synthase subunit PhnI: Xaut_1314; alpha-D-ribose 1-methylphosphonate 5-triphosphate synthase subunit PhnH: Xaut_1315; alpha-D-ribose 1-methylphosphonate 5-triphosphate synthase subunit PhnG: Xaut_1316.
alpha-D-Ribose 1-methylphosphonate 5-triphosphate <=> alpha-D-Ribose 1-methylphosphonate 5-phosphate. alpha-D-Ribose 1-methylphosphonate 5-triphosphate + H2O <=> alpha-D-Ribose 1-methylphosphonate 5-phosphate + Diphosphate (R10186, EC 3.6.1.63). Catalysed by alpha-D-ribose 1-methylphosphonate 5-triphosphate diphosphatase: Xaut_0015, Xaut_1310.
alpha-D-Ribose 1-methylphosphonate 5-phosphate <=> alpha-D-Ribose 1,2-cyclic phosphate 5-phosphate. alpha-D-Ribose 1-methylphosphonate 5-phosphate + S-Adenosyl-L-methionine + Reduced acceptor <=> alpha-D-Ribose 1,2-cyclic phosphate 5-phosphate + Methane + L-Methionine + 5'-Deoxyadenosine + Acceptor (R10204, EC 4.7.1.1). Catalysed by alpha-D-ribose 1-methylphosphonate 5-phosphate C-P lyase: Xaut_1313.
alpha-D-Ribose 1,2-cyclic phosphate 5-phosphate <=> D-Ribose 1,5-bisphosphate. alpha-D-Ribose 1,2-cyclic phosphate 5-phosphate + H2O <=> D-Ribose 1,5-bisphosphate (R10205, EC 3.1.4.55). Catalysed by phosphoribosyl 1,2-cyclic phosphate phosphodiesterase: Xaut_4389.
D-Ribose 1,5-bisphosphate <=> 5-Phospho-alpha-D-ribose 1-diphosphate. D-Ribose 1,5-bisphosphate + ATP <=> 5-Phospho-alpha-D-ribose 1-diphosphate + ADP (R06836, EC 2.7.4.23). Catalysed by ribose 1,5-bisphosphokinase: Xaut_1309.
Pyruvate <=> (R)-Lactate. (R)-Lactate + 2 Ferricytochrome c <=> Pyruvate + 2 Ferrocytochrome c + 2 H+ (R00197, EC 1.1.2.4). Catalysed by D-lactate dehydrogenase (cytochrome): Xaut_1422.
Acetyl phosphate <=> Acetate. Acetyl phosphate + H2O <=> Acetate + Orthophosphate (R00317, EC 3.6.1.7). Catalysed by acylphosphatase: Xaut_3795.
Pyruvate <=> Acetyl-CoA. Pyruvate + CoA + NAD+ <=> Acetyl-CoA + CO2 + NADH + H+ (R00209, EC 1.2.1.104). Catalysed by pyruvate dehydrogenase E1 component subunit alpha: Xaut_3888; pyruvate dehydrogenase E1 component subunit beta: Xaut_3890; pyruvate dehydrogenase E1 component: Xaut_0214; dihydrolipoyl dehydrogenase: Xaut_0159, Xaut_3894; pyruvate dehydrogenase E2 component (dihydrolipoyllysine-residue acetyltransferase): Xaut_3891, Xaut_4043.
Pyruvate <=> L-Cysteine. L-Cysteine + H2O <=> Hydrogen sulfide + Pyruvate + Ammonia (R00782, EC 4.4.1.13). Catalysed by cysteine-S-conjugate beta-lyase: Xaut_4545.
L-Cystine <=> Thiocysteine. L-Cystine + H2O <=> Pyruvate + Ammonia + Thiocysteine (R02408, EC 4.4.1.13). Catalysed by cysteine-S-conjugate beta-lyase: Xaut_4545.
L-Cysteate <=> 3-Sulfopyruvate. L-Cysteate + 2-Oxoglutarate <=> 3-Sulfopyruvate + L-Glutamate (R02433, EC 2.6.1.1). Catalysed by aspartate aminotransferase: Xaut_2737.
Pyruvate <=> D-Alanine. D-Alanine + 2-Oxoglutarate <=> Pyruvate + D-Glutamate (R01148, EC 2.6.1.21). Catalysed by D-alanine transaminase: Xaut_4394.
D-Alanine <=> D-Alanyl-D-alanine. ATP + 2 D-Alanine <=> ADP + Orthophosphate + D-Alanyl-D-alanine (R01150, EC 6.3.2.4). Catalysed by D-alanine-D-alanine ligase: Xaut_0325.
Pyruvate <=> D-Alanine. D-Amino acid + Pyruvate <=> 2-Oxo acid + D-Alanine (R01344, EC 2.6.1.21). Catalysed by D-alanine transaminase: Xaut_4394.
Pyruvate <=> Mercaptopyruvate. Mercaptopyruvate + Thioredoxin <=> Hydrogen sulfide + Pyruvate + Thioredoxin disulfide (R03105, EC 2.8.1.2). Catalysed by thiosulfate/3-mercaptopyruvate sulfurtransferase: Xaut_0100, Xaut_2614, Xaut_4678.
D-Cysteine <=> Pyruvate. D-Cysteine + H2O <=> Hydrogen sulfide + Ammonia + Pyruvate (R01874, EC 4.4.1.15). Catalysed by D-cysteine desulfhydrase: Xaut_4875, Xaut_5055.
3-Sulfinylpyruvate <=> 3-Sulfino-L-alanine. 3-Sulfino-L-alanine + 2-Oxoglutarate <=> 3-Sulfinylpyruvate + L-Glutamate (R02619, EC 2.6.1.1). Catalysed by aspartate aminotransferase: Xaut_2737.
L-Cysteine + [Enzyme]-cysteine <=> [Enzyme]-S-sulfanylcysteine. [Enzyme]-cysteine + L-Cysteine <=> [Enzyme]-S-sulfanylcysteine + L-Alanine (R07460, EC 2.8.1.7). Catalysed by cysteine desulfurase: Xaut_0108, Xaut_4470.
Mercaptopyruvate <=> L-Cysteine. L-Cysteine + 2-Oxoglutarate <=> Mercaptopyruvate + Glutamate (R00896, EC 2.6.1.1). Catalysed by aspartate aminotransferase: Xaut_2737.
Phosphoenolpyruvate <=> Pyruvate. Nucleoside triphosphate + Pyruvate <=> NDP + Phosphoenolpyruvate (R02320, EC 2.7.1.40). Catalysed by pyruvate kinase: Xaut_2370.
Oxaloacetate <=> L-Aspartate. L-Aspartate + H2O + Oxygen <=> Oxaloacetate + Ammonia + Hydrogen peroxide (R00357, EC 1.4.3.16). Catalysed by L-aspartate oxidase: Xaut_1182.
Glyoxylate <=> Glycolate. Glycolate + NAD+ <=> Glyoxylate + NADH + H+ (R00717, EC 1.1.1.26, 1.1.1.29). Catalysed by glyoxylate reductase: Xaut_4126; glycerate dehydrogenase: Xaut_1534.
2-Oxoglutarate <=> Succinyl-CoA. 2-Oxoglutarate + CoA + NAD+ <=> Succinyl-CoA + CO2 + NADH + H+ (R08549, EC 1.2.1.105). Catalysed by 2-oxoglutarate dehydrogenase E1 component: Xaut_0156; dihydrolipoyl dehydrogenase: Xaut_0159, Xaut_3894; 2-oxoglutarate dehydrogenase E2 component (dihydrolipoamide succinyltransferase): Xaut_0158.
D-Glutamate <=> D-Glutamine. D-Glutamine + H2O <=> D-Glutamate + Ammonia (R01579, EC 3.5.1.2). Catalysed by glutaminase: Xaut_1163, Xaut_1550; phosphoribosylformylglycinamidine synthase subunit PurQ / glutaminase: Xaut_4091.
(3S)-Citramalyl-CoA <=> (S)-2-Methylmalate. Succinyl-CoA + (S)-2-Methylmalate <=> Succinate + (3S)-Citramalyl-CoA (R03154, EC 2.8.3.22). Catalysed by itaconate CoA-transferase: Xaut_1349.
2-Hydroxy-2,4-pentadienoate <=> 2-Hydroxy-6-oxonona-2,4-diene-1,9-dioate. 2-Hydroxy-2,4-pentadienoate + Succinate <=> 2-Hydroxy-6-oxonona-2,4-diene-1,9-dioate + H2O (R02603, EC 3.7.1.14). Catalysed by 2-hydroxy-6-oxonona-2,4-dienedioate hydrolase: Xaut_0935.
2-Hydroxy-6-oxoocta-2,4,7-trienoate <=> 3-Vinylcatechol. 3-Vinylcatechol + Oxygen <=> 2-Hydroxy-6-oxoocta-2,4,7-trienoate (R05404, EC 1.13.11.2). Catalysed by catechol 2,3-dioxygenase: Xaut_1199.
2-Methylpropanoyl-CoA <=> 2-Methylprop-2-enoyl-CoA. 2-Methylpropanoyl-CoA + Acceptor <=> 2-Methylprop-2-enoyl-CoA + Reduced acceptor (R02661, EC 1.3.8.1, 1.3.8.7). Catalysed by butyryl-CoA dehydrogenase: Xaut_4666; acyl-CoA dehydrogenase: Xaut_0183, Xaut_1346, Xaut_4077.
2-Methylprop-2-enoyl-CoA <=> (S)-3-Hydroxyisobutyryl-CoA. 2-Methylprop-2-enoyl-CoA + H2O <=> (S)-3-Hydroxyisobutyryl-CoA (R04224, EC 4.2.1.17). Catalysed by enoyl-CoA hydratase: Xaut_1700, Xaut_3308, Xaut_4296.
(S)-3-Hydroxyisobutyrate <=> (S)-Methylmalonate semialdehyde. (S)-3-Hydroxyisobutyrate + NAD+ <=> (S)-Methylmalonate semialdehyde + NADH + H+ (R05066, EC 1.1.1.31). Catalysed by 3-hydroxyisobutyrate dehydrogenase: Xaut_2189.
(S)-Methylmalonate semialdehyde <=> Propanoyl-CoA. (S)-Methylmalonate semialdehyde + CoA + NAD+ <=> Propanoyl-CoA + CO2 + NADH + H+ (R00935, EC 1.2.1.27). Catalysed by malonate-semialdehyde dehydrogenase (acetylating) / methylmalonate-semialdehyde dehydrogenase: Xaut_2193, Xaut_3248.
(S)-Methylmalonate semialdehyde <=> Methylmalonate. (S)-Methylmalonate semialdehyde + NAD+ + H2O <=> Methylmalonate + NADH + H+ (R03869, EC 1.2.1.3). Catalysed by aldehyde dehydrogenase (NAD+): Xaut_1357.
(S)-Methylmalonate semialdehyde <=> L-3-Aminoisobutanoate. L-Alanine + (S)-Methylmalonate semialdehyde <=> Pyruvate + L-3-Aminoisobutanoate (R04187, EC 2.6.1.18). Catalysed by beta-alanine--pyruvate transaminase: Xaut_2299.
(S)-Methylmalonate semialdehyde <=> L-3-Aminoisobutanoate. L-3-Aminoisobutanoate + 2-Oxoglutarate <=> (S)-Methylmalonate semialdehyde + L-Glutamate (R04188, EC 2.6.1.22). Catalysed by 4-aminobutyrate aminotransferase / (S)-3-amino-2-methylpropionate transaminase / 5-aminovalerate transaminase: Xaut_1040, Xaut_4229.
D-Phenylalanine <=> Phenylpyruvate. D-Phenylalanine + H2O + Quinone <=> Phenylpyruvate + Ammonia + Hydroquinone (R01374, EC 1.4.5.1). Catalysed by D-amino-acid dehydrogenase: Xaut_2304.
D-Phenylalanine <=> Phenylpyruvate. D-Phenylalanine + 2-Oxoglutarate <=> Phenylpyruvate + D-Glutamate (R01582, EC 2.6.1.21). Catalysed by D-alanine transaminase: Xaut_4394.
2-Phenylacetamide <=> Phenylacetic acid. 2-Phenylacetamide + H2O <=> Phenylacetic acid + Ammonia (R02540, EC 3.5.1.4). Catalysed by amidase: Xaut_1052, Xaut_4057.
3-Fumarylpyruvate <=> Fumarate + Pyruvate. 3-Fumarylpyruvate + H2O <=> Fumarate + Pyruvate (R01085, EC 3.7.1.20). Catalysed by fumarylpyruvate hydrolase: Xaut_3262.
L-Phenylalanine <=> Phenethylamine. L-Phenylalanine <=> Phenethylamine + CO2 (R00699, EC 4.1.1.28). Catalysed by aromatic-L-amino-acid/L-tryptophan decarboxylase: Xaut_0071.
4-Hydroxyphenylacetate <=> 3,4-Dihydroxyphenylacetate. 4-Hydroxyphenylacetate + Oxygen + NADH + H+ <=> 3,4-Dihydroxyphenylacetate + NAD+ + H2O (R02698, EC 1.14.14.9). Catalysed by 4-hydroxyphenylacetate 3-monooxygenase: Xaut_0377, Xaut_2574.
Itaconate <=> Itaconyl-CoA. ATP + Itaconate + CoA <=> ADP + Orthophosphate + Itaconyl-CoA (R02404, EC 6.2.1.5). Catalysed by succinyl-CoA synthetase alpha subunit: Xaut_0155, Xaut_0491; succinyl-CoA synthetase beta subunit: Xaut_0154, Xaut_0490.
Itaconate <=> Itaconyl-CoA. Succinyl-CoA + Itaconate <=> Succinate + Itaconyl-CoA (R02407, EC 2.8.3.-). Catalysed by itaconate CoA-transferase: Xaut_1349.
GTP <=> GMP. GTP + H2O <=> GMP + Diphosphate (R00426, EC 3.6.1.9). Catalysed by nucleoside triphosphate diphosphatase: Xaut_4391.
GTP <=> Guanosine 3'-diphosphate 5'-triphosphate. ATP + GTP <=> AMP + Guanosine 3'-diphosphate 5'-triphosphate (R00429, EC 2.7.6.5). Catalysed by GTP diphosphokinase / guanosine-3',5'-bis(diphosphate) 3'-diphosphatase: Xaut_1651, Xaut_3877.
Guanosine 3'-diphosphate 5'-triphosphate <=> Guanosine 3',5'-bis(diphosphate). Guanosine 3'-diphosphate 5'-triphosphate + H2O <=> Guanosine 3',5'-bis(diphosphate) + Orthophosphate (R03409, EC 3.6.1.11, 3.6.1.40). Catalysed by exopolyphosphatase / guanosine-5'-triphosphate,3'-diphosphate pyrophosphatase: Xaut_0836, Xaut_3126.
Guanosine 3',5'-bis(diphosphate) <=> GDP. Guanosine 3',5'-bis(diphosphate) + H2O <=> GDP + Diphosphate (R00336, EC 3.1.7.2). Catalysed by GTP diphosphokinase / guanosine-3',5'-bis(diphosphate) 3'-diphosphatase: Xaut_1651, Xaut_3877.
GDP <=> GTP. GTP + Pyruvate <=> GDP + Phosphoenolpyruvate (R00430, EC 2.7.1.40). Catalysed by pyruvate kinase: Xaut_2370.
GTP <=> 3',5'-Cyclic GMP. GTP <=> 3',5'-Cyclic GMP + Diphosphate (R00434, EC 4.6.1.1). Catalysed by adenylate cyclase: Xaut_1894.
Guanine <=> GMP. GMP + Diphosphate <=> Guanine + 5-Phospho-alpha-D-ribose 1-diphosphate (R01229, EC 2.4.2.8). Catalysed by hypoxanthine phosphoribosyltransferase: Xaut_0023.
Xanthine <=> Xanthosine 5'-phosphate. Xanthosine 5'-phosphate + Diphosphate <=> Xanthine + 5-Phospho-alpha-D-ribose 1-diphosphate (R02142, EC 2.4.2.8). Catalysed by hypoxanthine phosphoribosyltransferase: Xaut_0023.
Xanthosine 5'-phosphate <=> Xanthosine. Xanthosine 5'-phosphate + H2O <=> Xanthosine + Orthophosphate (R02719, EC 3.1.3.5). Catalysed by 5'/3'-nucleotidase: Xaut_4403.
dGTP <=> dGMP. dGTP + H2O <=> dGMP + Diphosphate (R01855, EC 3.6.1.-). Catalysed by XTP/dITP diphosphohydrolase: Xaut_2536.
dGTP <=> Deoxyguanosine. dGTP + H2O <=> Deoxyguanosine + Triphosphate (R01856, EC 3.1.5.1). Catalysed by dGTPase: Xaut_4244.
Deoxyguanosine <=> dGMP. dGMP + H2O <=> Deoxyguanosine + Orthophosphate (R01968, EC 3.1.3.5, 3.1.3.89). Catalysed by 5'/3'-nucleotidase: Xaut_4403; 5'-nucleotidase: Xaut_1475.
Dihydrofolate <=> Folate. Dihydrofolate + NAD+ <=> Folate + NADH + H+ (R02235, EC 1.5.1.3). Catalysed by dihydrofolate reductase: Xaut_1420.
Folate <=> Tetrahydrofolate. Tetrahydrofolate + 2 NAD+ <=> Folate + 2 NADH + 2 H+ (R00937, EC 1.5.1.3). Catalysed by dihydrofolate reductase: Xaut_1420.
Tetrahydrofolate <=> 10-Formyltetrahydrofolate. 10-Formyltetrahydrofolate + H2O <=> Formate + Tetrahydrofolate (R00944, EC 3.5.1.10). Catalysed by formyltetrahydrofolate deformylase: Xaut_4704.
Folinic acid <=> 5,10-Methenyltetrahydrofolate. ATP + Folinic acid + H+ <=> ADP + Orthophosphate + 5,10-Methenyltetrahydrofolate (R02301, EC 6.3.3.2). Catalysed by 5-formyltetrahydrofolate cyclo-ligase: Xaut_3060, Xaut_5028.
Tetrahydrofolate <=> 10-Formyltetrahydrofolate. L-Methionyl-tRNA + 10-Formyltetrahydrofolate <=> Tetrahydrofolate + N-Formylmethionyl-tRNA (R03940, EC 2.1.2.9). Catalysed by methionyl-tRNA formyltransferase: Xaut_3304.
Tetrahydrofolate <=> 5,10-Methenyltetrahydrofolate. 5'-Phosphoribosylglycinamide + 5,10-Methenyltetrahydrofolate + H2O <=> 5'-Phosphoribosyl-N-formylglycinamide + Tetrahydrofolate (R04326, EC 2.1.2.2). Catalysed by phosphoribosylglycinamide formyltransferase 1: Xaut_2324.
Folate <=> Tetrahydrofolate. Tetrahydrofolate + 2 NADP+ <=> Folate + 2 NADPH + 2 H+ (R00940, EC 1.5.1.3). Catalysed by dihydrofolate reductase: Xaut_1420.
Dihydrofolate <=> Folate. Dihydrofolate + NADP+ <=> Folate + NADPH + H+ (R02236, EC 1.5.1.3). Catalysed by dihydrofolate reductase: Xaut_1420.
L-Methionine <=> Methanethiol. O-Acetyl-L-homoserine + Methanethiol <=> L-Methionine + Acetate (R00651, EC 2.5.1.49). Catalysed by O-acetylhomoserine (thiol)-lyase: Xaut_4332.
Thiosulfate <=> Sulfite. Thiosulfate + Cyanide ion <=> Sulfite + Thiocyanate (R01931, EC 2.8.1.1). Catalysed by thiosulfate/3-mercaptopyruvate sulfurtransferase: Xaut_0100, Xaut_2614, Xaut_4678.
Sulfite <=> Sulfate. Sulfite + H2O + 2 Ferricytochrome c <=> Sulfate + 2 Ferrocytochrome c + 2 H+ (R00528, EC 1.8.2.1). Catalysed by sulfite dehydrogenase (cytochrome) subunit B: Xaut_0256; sulfite dehydrogenase (cytochrome) subunit A: Xaut_0255.
Adenosine <=> Adenine. Adenosine + Orthophosphate <=> Adenine + alpha-D-Ribose 1-phosphate (R01561, EC 2.4.2.1). Catalysed by purine-nucleoside/S-methyl-5'-thioadenosine phosphorylase / adenosine deaminase: Xaut_2550.
ATP <=> AMP. ATP + H2O <=> AMP + Diphosphate (R00087, EC 3.6.1.9). Catalysed by nucleoside triphosphate diphosphatase: Xaut_4391.
ATP <=> 3',5'-Cyclic AMP. ATP <=> 3',5'-Cyclic AMP + Diphosphate (R00089, EC 4.6.1.1). Catalysed by adenylate cyclase: Xaut_1894.
3',5'-Cyclic AMP <=> AMP. 3',5'-Cyclic AMP + H2O <=> AMP (R00191, EC 3.1.4.53). Catalysed by 3',5'-cyclic-AMP phosphodiesterase: Xaut_2148.
dATP <=> dADP. dATP + Pyruvate <=> dADP + Phosphoenolpyruvate (R01138, EC 2.7.1.40). Catalysed by pyruvate kinase: Xaut_2370.
dADP <=> dAMP. ATP + dAMP <=> ADP + dADP (R01547, EC 2.7.4.3). Catalysed by adenylate kinase: Xaut_0567, Xaut_2258, Xaut_4777.
dAMP <=> Deoxyadenosine. dAMP + H2O <=> Deoxyadenosine + Orthophosphate (R02088, EC 3.1.3.5, 3.1.3.89). Catalysed by 5'/3'-nucleotidase: Xaut_4403; 5'-nucleotidase: Xaut_1475.
Deoxyadenosine <=> Deoxyinosine. Deoxyadenosine + H2O <=> Deoxyinosine + Ammonia (R02556, EC 3.5.4.4). Catalysed by adenosine deaminase: Xaut_4682.
Methanesulfonic acid <=> Sulfite. Methanesulfonic acid + NADH + H+ + Oxygen <=> Formaldehyde + NAD+ + Sulfite + H2O (R09513, EC 1.14.13.111). Catalysed by toluene monooxygenase system ferredoxin subunit: Xaut_4301.
Methanesulfonic acid <=> Sulfite. Methanesulfonic acid + Reduced FMN + Oxygen <=> FMN + Sulfite + H2O + Formaldehyde (R10206, EC 1.14.14.34, 1.14.14.5). Catalysed by alkanesulfonate monooxygenase: Xaut_1213, Xaut_3456, Xaut_3463.
Cob(I)yrinate a,c diamide <=> Adenosyl cobyrinate a,c diamide. Cob(I)yrinate a,c diamide + ATP <=> Adenosyl cobyrinate a,c diamide + Triphosphate (R05220, EC 2.5.1.17). Catalysed by cob(I)alamin adenosyltransferase: Xaut_2161, Xaut_5023; cob(I)alamin adenosyltransferase: Xaut_3777.
IMP <=> Hypoxanthine. IMP + Diphosphate <=> Hypoxanthine + 5-Phospho-alpha-D-ribose 1-diphosphate (R01132, EC 2.4.2.8). Catalysed by hypoxanthine phosphoribosyltransferase: Xaut_0023.
Dimethylallyl diphosphate <=> tRNA containing 6-isopentenyladenosine. Dimethylallyl diphosphate + tRNA adenine <=> Diphosphate + tRNA containing 6-isopentenyladenosine (R01122, EC 2.5.1.75). Catalysed by tRNA dimethylallyltransferase: Xaut_1659.
3-Methyl-2-oxobutanoic acid <=> [Dihydrolipoyllysine-residue (2-methylpropanoyl)transferase] S-(2-methylpropanoyl)dihydrolipoyllysine. 3-Methyl-2-oxobutanoic acid + Enzyme N6-(lipoyl)lysine <=> [Dihydrolipoyllysine-residue (2-methylpropanoyl)transferase] S-(2-methylpropanoyl)dihydrolipoyllysine + CO2 (R01701, EC 1.2.4.4). Catalysed by 2-oxoisovalerate dehydrogenase E1 component: Xaut_1571.
2-Oxobutanoate <=> 2-(alpha-Hydroxypropyl)thiamine diphosphate. 2-Oxobutanoate + Thiamin diphosphate <=> 2-(alpha-Hydroxypropyl)thiamine diphosphate + CO2 (R10996, EC 1.2.4.4). Catalysed by 2-oxoisovalerate dehydrogenase E1 component: Xaut_1571.
2-(alpha-Hydroxypropyl)thiamine diphosphate <=> Enzyme N6-(S-propyldihydrolipoyl)lysine. 2-(alpha-Hydroxypropyl)thiamine diphosphate + Enzyme N6-(lipoyl)lysine <=> Enzyme N6-(S-propyldihydrolipoyl)lysine + Thiamin diphosphate (R10997, EC 1.2.4.4). Catalysed by 2-oxoisovalerate dehydrogenase E1 component: Xaut_1571.
(S)-3-Methyl-2-oxopentanoic acid <=> [Dihydrolipoyllysine-residue (2-methylpropanoyl)transferase] S-(2-methylbutanoyl)dihydrolipoyllysine. (S)-3-Methyl-2-oxopentanoic acid + Enzyme N6-(lipoyl)lysine <=> [Dihydrolipoyllysine-residue (2-methylpropanoyl)transferase] S-(2-methylbutanoyl)dihydrolipoyllysine + CO2 (R04225, EC 1.2.4.4). Catalysed by 2-oxoisovalerate dehydrogenase E1 component: Xaut_1571.
D-Fructose <=> D-Fructose 6-phosphate. ATP + D-Fructose <=> ADP + D-Fructose 6-phosphate (R00760, EC 2.7.1.4). Catalysed by fructokinase: Xaut_2416.
D-Fructose 1-phosphate <=> Glycerone phosphate. D-Fructose 1-phosphate <=> Glycerone phosphate + D-Glyceraldehyde (R02568, EC 4.1.2.13). Catalysed by fructose-bisphosphate aldolase, class I: Xaut_3077; fructose-bisphosphate aldolase, class II: Xaut_1912.
D-Mannose <=> D-Mannose 6-phosphate. Protein N(pi)-phospho-L-histidine + D-Mannose <=> Protein histidine + D-Mannose 6-phosphate (R02630, EC 2.7.1.191). Catalysed by mannose PTS system EIIA component: Xaut_2848.
alpha-D-Glucose <=> beta-D-Glucose (R01602, EC 5.1.3.3). Catalysed by aldose 1-epimerase: Xaut_1020.
beta-D-Glucose <=> beta-D-Glucose 6-phosphate. ATP + beta-D-Glucose <=> ADP + beta-D-Glucose 6-phosphate (R01600, EC 2.7.1.2). Catalysed by glucokinase: Xaut_2047, Xaut_4319.
CTP <=> CMP. CTP + H2O <=> CMP + Diphosphate (R00515, EC 3.6.1.9, 3.6.1.-). Catalysed by nucleoside triphosphate diphosphatase: Xaut_4391; nucleoside triphosphate pyrophosphatase: Xaut_1828, Xaut_2723.
CMP <=> Cytidine. CMP + H2O <=> Cytidine + Orthophosphate (R00511, EC 3.1.3.5). Catalysed by 5'/3'-nucleotidase: Xaut_4403.
Cytidine <=> Uridine. Cytidine + H2O <=> Uridine + Ammonia (R01878, EC 3.5.4.5). Catalysed by cytidine deaminase: Xaut_1194.
Uracil <=> Cytosine. Cytosine + H2O <=> Uracil + Ammonia (R00974, EC 3.5.4.1). Catalysed by cytosine/creatinine deaminase: Xaut_4058.
CDP <=> CMP. ATP + CMP <=> ADP + CDP (R00512, EC 2.7.4.25). Catalysed by CMP/dCMP kinase: Xaut_1111.
dCTP <=> dUTP. dCTP + H2O <=> dUTP + Ammonia (R02325, EC 3.5.4.13). Catalysed by dCTP deaminase: Xaut_0472.
dUDP <=> dUMP. ATP + dUMP <=> ADP + dUDP (R02098, EC 2.7.4.9). Catalysed by dTMP kinase: Xaut_4325.
L-Lysine <=> (3S)-3,6-Diaminohexanoate (R00461, EC 5.4.3.2). Catalysed by lysine 2,3-aminomutase: Xaut_3908.
D-Lysine <=> 6-Amino-2-oxohexanoate. D-Lysine + 2-Oxo acid <=> 6-Amino-2-oxohexanoate + D-Amino acid (R02851, EC 2.6.1.21). Catalysed by D-alanine transaminase: Xaut_4394.
L-Serine <=> Dehydroalanine. L-Serine <=> Dehydroalanine + H2O (R00590, EC 4.3.1.17). Catalysed by L-serine dehydratase: Xaut_0871.
L-Serine <=> 5,10-Methylenetetrahydromethanopterin. L-Serine + 5,6,7,8-Tetrahydromethanopterin <=> 5,10-Methylenetetrahydromethanopterin + Glycine + H2O (R09099, EC 2.1.2.1). Catalysed by glycine hydroxymethyltransferase: Xaut_0870, Xaut_4276.
D-Glycerate <=> 2-Hydroxy-3-oxopropanoate. D-Glycerate + NAD+ <=> 2-Hydroxy-3-oxopropanoate + NADH + H+ (R01745, EC 1.1.1.60). Catalysed by 2-hydroxy-3-oxopropionate reductase: Xaut_2369, Xaut_2433.
D-Glycerate <=> 2-Hydroxy-3-oxopropanoate. D-Glycerate + NADP+ <=> 2-Hydroxy-3-oxopropanoate + NADPH + H+ (R01747, EC 1.1.1.60). Catalysed by 2-hydroxy-3-oxopropionate reductase: Xaut_2369, Xaut_2433.
N-Acetyl-D-glucosamine <=> N-Acetyl-alpha-D-glucosamine 1-phosphate. N-Acetyl-D-glucosamine + ATP <=> N-Acetyl-alpha-D-glucosamine 1-phosphate + ADP (R08968, EC 2.7.1.162, 2.7.1.-). Catalysed by N-acetylmuramate 1-kinase: Xaut_3297.
Chitobiose <=> N-Acetyl-D-glucosamine. Chitobiose + H2O <=> 2 N-Acetyl-D-glucosamine (R00022, EC 3.2.1.52). Catalysed by beta-N-acetylhexosaminidase: Xaut_4411.
Uroporphyrinogen I <=> Coproporphyrinogen I. Uroporphyrinogen I <=> Coproporphyrinogen I + 4 CO2 (R04972, EC 4.1.1.37). Catalysed by uroporphyrinogen decarboxylase: Xaut_1826.
Heme <=> Heme O. Heme + H2O + trans,trans-Farnesyl diphosphate <=> Heme O + Diphosphate (R07411, EC 2.5.1.141). Catalysed by heme o synthase: Xaut_4646.
Heme O <=> Heme A. Heme O + H2O + 2 Acceptor <=> Heme A + 2 Reduced acceptor (R07412, EC 1.17.99.9). Catalysed by heme a synthase: Xaut_4338.
Hydroxyproline <=> L-1-Pyrroline-3-hydroxy-5-carboxylate. Hydroxyproline + NAD+ <=> L-1-Pyrroline-3-hydroxy-5-carboxylate + NADH + H+ (R03291, EC 1.5.1.2). Catalysed by pyrroline-5-carboxylate reductase: Xaut_2538.
Hydroxyproline <=> L-1-Pyrroline-3-hydroxy-5-carboxylate. Hydroxyproline + NADP+ <=> L-1-Pyrroline-3-hydroxy-5-carboxylate + NADPH + H+ (R03293, EC 1.5.1.2). Catalysed by pyrroline-5-carboxylate reductase: Xaut_2538.
alpha-D-Ribose 1-phosphate <=> D-Ribose 5-phosphate (R01057, EC 5.4.2.2). Catalysed by phosphomannomutase / phosphoglucomutase: Xaut_1929.
UMP <=> UTP. UTP + H2O <=> UMP + Diphosphate (R00662, EC 3.6.1.9, 3.6.1.-). Catalysed by nucleoside triphosphate diphosphatase: Xaut_4391; nucleoside triphosphate pyrophosphatase: Xaut_1828, Xaut_2723.
UMP <=> Uridine. UMP + H2O <=> Uridine + Orthophosphate (R00963, EC 3.1.3.5). Catalysed by 5'/3'-nucleotidase: Xaut_4403.
Thiamin diphosphate <=> Thiamin triphosphate. Thiamin diphosphate + ADP <=> Thiamin triphosphate + AMP (R11319, EC 2.7.4.3). Catalysed by adenylate kinase: Xaut_0567, Xaut_2258, Xaut_4777.
Inositol 1-phosphate <=> myo-Inositol. Inositol 1-phosphate + H2O <=> myo-Inositol + Orthophosphate (R01185, EC 3.1.3.25). Catalysed by myo-inositol-1(or 4)-monophosphatase: Xaut_1485, Xaut_3055.
Menaquinone <=> Menaquinol. Menaquinone + H+ + NADH <=> Menaquinol + NAD+ (R02964, EC 1.6.5.2). Catalysed by NAD(P)H dehydrogenase (quinone): Xaut_1023.
4-Hydroxybenzoate <=> 3,4-Dihydroxybenzoate. 4-Hydroxybenzoate + Oxygen + NADPH + H+ <=> 3,4-Dihydroxybenzoate + NADP+ + H2O (R01298, EC 1.14.13.2). Catalysed by p-hydroxybenzoate 3-monooxygenase: Xaut_2684.
2-Polyprenyl-6-methoxyphenol <=> 2-Polyprenyl-6-methoxy-1,4-benzoquinone. 2-Polyprenyl-6-methoxyphenol + Oxygen <=> 2-Polyprenyl-6-methoxy-1,4-benzoquinone + H2O (R08773, EC 1.14.13.-). Catalysed by 2-octaprenyl-6-methoxyphenol hydroxylase: Xaut_2211, Xaut_3875.
2-Polyprenyl-6-methoxy-1,4-benzoquinone <=> 2-Polyprenyl-3-methyl-6-methoxy-1,4-benzoquinone. 2-Polyprenyl-6-methoxy-1,4-benzoquinone + S-Adenosyl-L-methionine <=> 2-Polyprenyl-3-methyl-6-methoxy-1,4-benzoquinone + S-Adenosyl-L-homocysteine (R08774). Catalysed by demethylmenaquinone methyltransferase / 2-methoxy-6-polyprenyl-1,4-benzoquinol methylase: Xaut_2016.
Links Ubiquinol and Ubiquinone. 2 Ubiquinol + Oxygen + 4 H+ <=> 2 Ubiquinone + 2 H2O + 4 H+ (R11325, EC 7.1.1.7). Catalysed by cytochrome bd ubiquinol oxidase subunit I: Xaut_1268; cytochrome bd ubiquinol oxidase subunit II: Xaut_1267.
meso-2,6-Diaminoheptanedioate <=> UDP-N-acetylmuramoyl-L-alanyl-gamma-D-glutamyl-meso-2,6-diaminopimelate. ATP + UDP-N-acetylmuramoyl-L-alanyl-D-glutamate + meso-2,6-Diaminoheptanedioate <=> ADP + Orthophosphate + UDP-N-acetylmuramoyl-L-alanyl-gamma-D-glutamyl-meso-2,6-diaminopimelate (R02788, EC 6.3.2.13). Catalysed by UDP-N-acetylmuramoyl-L-alanyl-D-glutamate--2,6-diaminopimelate ligase: Xaut_1849.
UDP-N-acetylmuramoyl-L-alanyl-gamma-D-glutamyl-meso-2,6-diaminopimelate <=> UDP-N-acetylmuramoyl-L-alanyl-D-glutamyl-6-carboxy-L-lysyl-D-alanyl-D-alanine. ATP + UDP-N-acetylmuramoyl-L-alanyl-gamma-D-glutamyl-meso-2,6-diaminopimelate + D-Alanyl-D-alanine <=> ADP + Orthophosphate + UDP-N-acetylmuramoyl-L-alanyl-D-glutamyl-6-carboxy-L-lysyl-D-alanyl-D-alanine (R04617, EC 6.3.2.10). Catalysed by UDP-N-acetylmuramoyl-tripeptide--D-alanyl-D-alanine ligase: Xaut_1848.

The pathway described above: Metabolic pathways - Xanthobacter versatilis
KEGG pathway xau01100
